P1_B12 (Mvgnu/glyclact): Carbohydrates and related molecules
Organism: an organism or community that the file does not name
4 reactions and 2 genes.
The model file names no subsystems; reactions are grouped by the subsystem or pathway that their identifiers have in BiGG, VMH, KEGG or MetaCyc, so a group may be only a fragment of its pathway.

1. Aldehyde dehydrogenase  aminoacetaldehyde  NAD
   Aminoacetaldehyde C2H5NO + H2O + NAD+ → Glycine + 2 H+ + NADH  (cytosol)

2. Beta glucosidase  cellobiose, EC 3.2.1.21, 3.2.1.74
   Cellobiose + H2O → 2 D-Glucose  (extracellular space)
   Genes: BKBDPBAP_01388

3. Gluconokinase, EC 2.7.1.12
   ATP + D Gluconate ⇌ 6-Phospho-D-gluconate + ADP + H+  (cytosol)

4. Salicin 6 phosphate glucohydrolase, EC 3.2.1.86
   H2O + Salicin 6-phosphate → 2 Hydroxymethyl phenol + D-Glucose 6-phosphate  (cytosol)
   Genes: BKBDPBAP_03419